Purine catabolism in Streptococcus pneumoniae GA16121
Subsystem of AGORA2 Streptococcus pneumoniae GA16121, a genome-scale metabolic model of Streptococcus pneumoniae GA16121, version 2.01. It holds 7 reactions and 6 genes.

1. 5aizc decarboxylase (5AIZCDC), EC 4.1.1.21
   5-amino-1-(5-phospho-D-ribosyl)imidazole-4-carboxylate + proton → 5-amino-1-(5-phospho-D-ribosyl)imidazole + Carbon dioxide  (cytosol)
   Genes: (SPAR38_RS03870 and SPAR38_RS03875) or SPAR38_RS03875 or SPAR38_RS03870

2. Purine-Nucleoside Phosphorylase (Deoxyadenosine) (PUNP2), EC 2.4.2.1
   2-deoxyadenosine + hydrogenphosphate ⇌ 2-Deoxy-D-ribose 1-phosphate + Adenine  (cytosol)
   Genes: SPAR38_RS07400 or SPAR38_RS07380

3. Purine-Nucleoside Phosphorylase (Deoxyguanosine) (PUNP4), EC 2.4.2.1, 2.4.2.4
   Deoxyguanosine + hydrogenphosphate ⇌ 2-Deoxy-D-ribose 1-phosphate + Guanine  (cytosol)
   Genes: SPAR38_RS07380 or SPAR38_RS07400

4. Purine-Nucleoside Phosphorylase (Deoxyinosine) (PUNP6), EC 2.4.2.1, 2.4.2.4
   Deoxyinosine + hydrogenphosphate ⇌ 2-Deoxy-D-ribose 1-phosphate + Hypoxanthine  (cytosol)
   Genes: SPAR38_RS07400 or SPAR38_RS07380

5. Purine-Nucleoside Phosphorylase (Inosine) (PUNP5), EC 2.4.2.1, 2.4.2.15
   Inosine + hydrogenphosphate ⇌ Hypoxanthine + alpha-D-Ribose 1-phosphate  (cytosol)
   Genes: SPAR38_RS07380 or SPAR38_RS07400

6. Purine-Nucleoside Phosphorylase (Guanosine) (PUNP3), EC 2.4.2.1, 2.4.2.15
   Guanosine + hydrogenphosphate ⇌ Guanine + alpha-D-Ribose 1-phosphate  (cytosol)
   Genes: SPAR38_RS07400 or SPAR38_RS07380

7. xanthine phosphoribosyltransferase (XPPT), EC 2.4.2.22, 2.4.2.8
   5-Phospho-alpha-D-ribose 1-diphosphate + Xanthine → Diphosphate + Xanthosine 5-phosphate  (cytosol)
   Genes: SPAR38_RS14595 or SPAR38_RS12140

Genes: SPAR38_RS03870, SPAR38_RS03875, SPAR38_RS07400, SPAR38_RS07380, SPAR38_RS14595, SPAR38_RS12140